One subsystem of Phenylobacterium-zucineum (paromita98/RECONSTRUCTION-OF-GENOME-SCALE-METABOLIC-MODEL), a genome-scale metabolic model of Phenylobacterium zucineum: 87 reactions and 24 genes.

1. Butanoate:CoA ligase (AMP-forming), EC 6.2.1.2, 6.2.1.3
   ATP + CoA + Butyrate → H+ + AMP + PPi + Butyryl-CoA  (cytosol)
   Genes: NC_011144_1_2306862_2308418 or NC_011144_1_2389180_2390715

2. Palmitate:CoA ligase (AMP-forming), EC 6.2.1.2, 6.2.1.3
   ATP + CoA + Palmitate → H+ + AMP + PPi + Palmitoyl-CoA  (cytosol)
   Genes: NC_011144_1_2306862_2308418 or NC_011144_1_2389180_2390715

3. FACOAL140(ISO), EC 6.2.1.2, 6.2.1.3
   ATP + CoA + fa1 → AMP + PPi + fa1coa  (cytosol)
   Genes: NC_011144_1_2306862_2308418 or NC_011144_1_2389180_2390715

4. FACOAL150(anteiso), EC 6.2.1.2, 6.2.1.3
   ATP + CoA + fa4 → AMP + PPi + fa4coa  (cytosol)
   Genes: NC_011144_1_2306862_2308418 or NC_011144_1_2389180_2390715

5. FACOAL150(ISO), EC 6.2.1.2, 6.2.1.3
   ATP + CoA + fa3 → AMP + PPi + fa3coa  (cytosol)
   Genes: NC_011144_1_2306862_2308418 or NC_011144_1_2389180_2390715

6. FACOAL160(ISO), EC 6.2.1.2, 6.2.1.3
   ATP + CoA + fa6 → AMP + PPi + fa6coa  (cytosol)
   Genes: NC_011144_1_2306862_2308418 or NC_011144_1_2389180_2390715

7. FACOAL170(anteiso), EC 6.2.1.2, 6.2.1.3
   ATP + CoA + fa12 → AMP + PPi + fa12coa  (cytosol)
   Genes: NC_011144_1_2306862_2308418 or NC_011144_1_2389180_2390715

8. FACOAL170(ISO), EC 6.2.1.2, 6.2.1.3
   ATP + CoA + fa11 → AMP + PPi + fa11coa  (cytosol)
   Genes: NC_011144_1_2306862_2308418 or NC_011144_1_2389180_2390715

9. (3R)-3-Hydroxybutanoyl-[acyl-carrier-protein] hydro-lyase, EC 4.2.1.59, 4.2.1.58, 4.2.1.60, 4.2.1.61
   (R)-3-Hydroxybutanoyl-[acyl-carrier protein] → H2O + But-2-enoyl-[acyl-carrier protein]  (cytosol)
   Genes: NC_011144_1_25713_25213

10. 3-hydroxyacyl-[acyl-carrier-protein] dehydratase (n-C4:0), EC 4.2.1.59, 4.2.1.58, 4.2.1.60, 4.2.1.61
   (R)-3-Hydroxyacyl-[acyl-carrier protein] ⇌ H2O + But-2-enoyl-[acyl-carrier protein]  (cytosol)
   Genes: NC_011144_1_25713_25213

11. (3R)-3-Hydroxybutanoyl-[acyl-carrier-protein] hydro-lyase, EC 2.3.1.86
   D-3-Hydroxyhexanoyl-[acp] ⇌ H2O + (2E)-Hexenoyl-[acp]  (cytosol)
   Genes: NC_011144_1_1326487_1327887 or NC_011144_1_1526138_1527742 or NC_011144_1_2136896_2138434 or NC_011144_1_2306868_2308439 or NC_011144_1_2389174_2390700 or NC_011144_1_25713_25213 or NC_011144_1_2878991_2877495 or NC_011144_1_2881995_2880433 or NC_011144_1_3138353_3136779 or NC_011144_1_3489479_3490900 or NC_011144_1_3738703_3737072 or NC_011144_1_726438_727973

12. Hexanoyl-[acyl-carrier protein]:oxoacyl- and enoyl-reducing and thioester-hydrolysing), EC 2.3.1.86, 2.3.1.85
   H+ + NADPH + (2E)-Hexenoyl-[acp] → NADP + Hexanoyl-ACP  (cytosol)
   Genes: NC_011144_1_1326487_1327887 or NC_011144_1_1526138_1527742 or NC_011144_1_2136896_2138434 or NC_011144_1_2306868_2308439 or NC_011144_1_2389174_2390700 or NC_011144_1_2878991_2877495 or NC_011144_1_2881995_2880433 or NC_011144_1_3138353_3136779 or NC_011144_1_3489479_3490900 or NC_011144_1_3738703_3737072 or NC_011144_1_726438_727973

13. hexanoyl-[acyl-carrier protein]:malonyl-[acyl-carrier-protein] C-acyltransferase (decarboxylating), EC 2.3.1.179, 2.3.1.41
   H+ + Hexanoyl-ACP + Malonyl-acyl-carrierprotein- → CO2 + 3-oxooctanoyl-acp + ACP  (cytosol)
   Genes: NC_011144_1_1326487_1327887 or NC_011144_1_1526138_1527742 or NC_011144_1_1760695_1761966 or NC_011144_1_1866326_1865367 or NC_011144_1_2136896_2138434 or NC_011144_1_2306868_2308439 or NC_011144_1_2389174_2390700 or NC_011144_1_25168_23960 or NC_011144_1_2878991_2877495 or NC_011144_1_2881995_2880433 or NC_011144_1_3138353_3136779 or NC_011144_1_3489479_3490900 or NC_011144_1_3738703_3737072 or NC_011144_1_726438_727973

14. (3R)-3-Hydroxyoctanoyl-[acyl-carrier-protein]:NADP+ oxidoreductase, EC 2.3.1.86
   NADP + (R)-3-Hydroxyoctanoyl-[acyl-carrier protein] ⇌ H+ + NADPH + 3-oxooctanoyl-acp  (cytosol)
   Genes: NC_011144_1_1326487_1327887 or NC_011144_1_1526138_1527742 or NC_011144_1_1759508_1760245 or NC_011144_1_2136896_2138434 or NC_011144_1_2306868_2308439 or NC_011144_1_2389174_2390700 or NC_011144_1_2878991_2877495 or NC_011144_1_2881995_2880433 or NC_011144_1_3138353_3136779 or NC_011144_1_3489479_3490900 or NC_011144_1_3738703_3737072 or NC_011144_1_726438_727973

15. (3R)-3-Hydroxypalmitoyl-[acyl-carrier-protein] hydro-lyase, EC 2.3.1.86
   R-3-hydroxypalmitoyl-acyl-carrierprotein- ⇌ H2O + (2E)-Hexadecenoyl-[acp]  (cytosol)
   Genes: NC_011144_1_1326487_1327887 or NC_011144_1_1526138_1527742 or NC_011144_1_2136896_2138434 or NC_011144_1_2306868_2308439 or NC_011144_1_2389174_2390700 or NC_011144_1_25713_25213 or NC_011144_1_2878991_2877495 or NC_011144_1_2881995_2880433 or NC_011144_1_3138353_3136779 or NC_011144_1_3489479_3490900 or NC_011144_1_3738703_3737072 or NC_011144_1_726438_727973

16. trans hexadecenoyl-[acp] reductase (NADPH, B-specific), EC 1.3.1.39, 1.3.1.10
   H+ + NADPH + (2E)-Hexadecenoyl-[acp] ⇌ NADP + Palmitoyl-ACP  (cytosol)

17. 3-oxoacyl-[acyl-carrier-protein] synthase (n-C18:0), EC 2.3.1.179, 2.3.1.41
   H+ + Malonyl-acyl-carrierprotein- + Palmitoyl-ACP → CO2 + ACP + 3-Oxooctadecanoyl-[acyl-carrier protein]  (cytosol)
   Genes: NC_011144_1_1760695_1761966 or NC_011144_1_25168_23960

18. 3-oxoacyl-[acyl-carrier-protein] reductase (n-C18:0), EC 1.1.1.100
   H+ + NADPH + 3-Oxooctadecanoyl-[acyl-carrier protein] ⇌ NADP + R-3-Hydroxyoctadecanoyl-acyl-carrierprotein-  (cytosol)
   Genes: NC_011144_1_1759508_1760245

19. 3-hydroxyacyl-[acyl-carrier-protein] dehydratase (n-C18:0), EC 4.2.1.59, 4.2.1.58, 4.2.1.60, 4.2.1.61
   R-3-Hydroxyoctadecanoyl-acyl-carrierprotein- → H2O + trans-octadec-2-enoyl-[acyl-carrier protein]  (cytosol)
   Genes: NC_011144_1_25713_25213

20. (3R)-3-Hydroxybutanoyl-[acyl-carrier-protein] hydro-lyase, EC 2.3.1.86
   (R)-3-Hydroxyoctanoyl-[acyl-carrier protein] → H2O + (2E)-Octenoyl-[acp]  (cytosol)
   Genes: NC_011144_1_1326487_1327887 or NC_011144_1_1526138_1527742 or NC_011144_1_2136896_2138434 or NC_011144_1_2306868_2308439 or NC_011144_1_2389174_2390700 or NC_011144_1_25713_25213 or NC_011144_1_2878991_2877495 or NC_011144_1_2881995_2880433 or NC_011144_1_3138353_3136779 or NC_011144_1_3489479_3490900 or NC_011144_1_3738703_3737072 or NC_011144_1_726438_727973

21. Octanoyl-[acyl-carrier protein]:malonyl-CoA C-acyltransferase(decarboxylating, oxoacyl- and enoyl-reducing and thioester-hydrolysing), EC 2.3.1.86, 2.3.1.85
   H+ + NADPH + (2E)-Octenoyl-[acp] → NADP + Octanoyl-ACP  (cytosol)
   Genes: NC_011144_1_1326487_1327887 or NC_011144_1_1526138_1527742 or NC_011144_1_2136896_2138434 or NC_011144_1_2306868_2308439 or NC_011144_1_2389174_2390700 or NC_011144_1_2878991_2877495 or NC_011144_1_2881995_2880433 or NC_011144_1_3138353_3136779 or NC_011144_1_3489479_3490900 or NC_011144_1_3738703_3737072 or NC_011144_1_726438_727973

22. Octanoyl-[acyl-carrier protein]:malonyl-[acyl-carrier-protein] C-acyltransferase (decarboxylating), EC 2.3.1.179, 2.3.1.41
   H+ + Octanoyl-ACP + Malonyl-acyl-carrierprotein- → CO2 + 3-oxodecanoyl-acp + ACP  (cytosol)
   Genes: NC_011144_1_1326487_1327887 or NC_011144_1_1526138_1527742 or NC_011144_1_1760695_1761966 or NC_011144_1_1866326_1865367 or NC_011144_1_2136896_2138434 or NC_011144_1_2306868_2308439 or NC_011144_1_2389174_2390700 or NC_011144_1_25168_23960 or NC_011144_1_2878991_2877495 or NC_011144_1_2881995_2880433 or NC_011144_1_3138353_3136779 or NC_011144_1_3489479_3490900 or NC_011144_1_3738703_3737072 or NC_011144_1_726438_727973

23. (3R)-3-Hydroxydecanoyl-[acyl-carrier-protein]:NADP+ oxidoreductase, EC 2.3.1.86
   H+ + NADPH + 3-oxodecanoyl-acp → NADP + (R)-3-Hydroxydecanoyl-[acyl-carrier protein]  (cytosol)
   Genes: NC_011144_1_1326487_1327887 or NC_011144_1_1526138_1527742 or NC_011144_1_1759508_1760245 or NC_011144_1_2136896_2138434 or NC_011144_1_2306868_2308439 or NC_011144_1_2389174_2390700 or NC_011144_1_2878991_2877495 or NC_011144_1_2881995_2880433 or NC_011144_1_3138353_3136779 or NC_011144_1_3489479_3490900 or NC_011144_1_3738703_3737072 or NC_011144_1_726438_727973

24. (3R)-3-Hydroxybutanoyl-[acyl-carrier-protein] hydro-lyase, EC 2.3.1.86
   (R)-3-Hydroxydecanoyl-[acyl-carrier protein] ⇌ H2O + (2E)-Decenoyl-[acp]  (cytosol)
   Genes: NC_011144_1_1326487_1327887 or NC_011144_1_1526138_1527742 or NC_011144_1_2136896_2138434 or NC_011144_1_2306868_2308439 or NC_011144_1_2389174_2390700 or NC_011144_1_25713_25213 or NC_011144_1_2878991_2877495 or NC_011144_1_2881995_2880433 or NC_011144_1_3138353_3136779 or NC_011144_1_3489479_3490900 or NC_011144_1_3738703_3737072 or NC_011144_1_726438_727973

25. fatty-acyl-ACP hydrolase, EC 3.1.2.14
   H2O + Octanoyl-ACP → H+ + ACP + octanoate  (cytosol)

26. octanoyl-CoA ligase, EC 6.2.1.2, 6.2.1.3
   ATP + CoA + octanoate → H+ + AMP + PPi + Octanoyl-CoA  (cytosol)
   Genes: NC_011144_1_2306862_2308418 or NC_011144_1_2389180_2390715

27. (3R)-3-Hydroxypalmitoyl-[acyl-carrier-protein] hydro-lyase, EC 2.3.1.86
   HMA ⇌ H2O + (2E)-Tetradecenoyl-[acp]  (cytosol)
   Genes: NC_011144_1_1326487_1327887 or NC_011144_1_1526138_1527742 or NC_011144_1_2136896_2138434 or NC_011144_1_2306868_2308439 or NC_011144_1_2389174_2390700 or NC_011144_1_25713_25213 or NC_011144_1_2878991_2877495 or NC_011144_1_2881995_2880433 or NC_011144_1_3138353_3136779 or NC_011144_1_3489479_3490900 or NC_011144_1_3738703_3737072 or NC_011144_1_726438_727973

28. (3R)-3-Hydroxypalmitoyl-[acyl-carrier-protein]:NADP+ oxidoreductase, EC 2.3.1.86
   NADP + R-3-hydroxypalmitoyl-acyl-carrierprotein- ⇌ H+ + NADPH + 3-oxohexadecanoyl-acp  (cytosol)
   Genes: NC_011144_1_1326487_1327887 or NC_011144_1_1526138_1527742 or NC_011144_1_1759508_1760245 or NC_011144_1_2136896_2138434 or NC_011144_1_2306868_2308439 or NC_011144_1_2389174_2390700 or NC_011144_1_2878991_2877495 or NC_011144_1_2881995_2880433 or NC_011144_1_3138353_3136779 or NC_011144_1_3489479_3490900 or NC_011144_1_3738703_3737072 or NC_011144_1_726438_727973

29. (3R)-3-Hydroxyhexanoyl-[acyl-carrier-protein]:NADP+ oxidoreductase, EC 2.3.1.86
   NADP + D-3-Hydroxyhexanoyl-[acp] ⇌ H+ + NADPH + 3-Oxohexanoyl-[acp]  (cytosol)
   Genes: NC_011144_1_1326487_1327887 or NC_011144_1_1526138_1527742 or NC_011144_1_1759508_1760245 or NC_011144_1_2136896_2138434 or NC_011144_1_2306868_2308439 or NC_011144_1_2389174_2390700 or NC_011144_1_2878991_2877495 or NC_011144_1_2881995_2880433 or NC_011144_1_3138353_3136779 or NC_011144_1_3489479_3490900 or NC_011144_1_3738703_3737072 or NC_011144_1_726438_727973

30. (3R)-3-Hydroxybutanoyl-[acyl-carrier protein]:NADP+ oxidoreductase, EC 2.3.1.86
   NADP + (R)-3-Hydroxybutanoyl-[acyl-carrier protein] ⇌ H+ + NADPH + Acetoacetyl-ACP  (cytosol)
   Genes: NC_011144_1_1326487_1327887 or NC_011144_1_1526138_1527742 or NC_011144_1_1759508_1760245 or NC_011144_1_2136896_2138434 or NC_011144_1_2306868_2308439 or NC_011144_1_2389174_2390700 or NC_011144_1_2878991_2877495 or NC_011144_1_2881995_2880433 or NC_011144_1_3138353_3136779 or NC_011144_1_3489479_3490900 or NC_011144_1_3738703_3737072 or NC_011144_1_726438_727973

31. (3R)-3-Hydroxydodecanoyl-[acyl-carrier-protein]:NADP+ oxidoreductase, EC 2.3.1.86
   NADP + D-3-Hydroxydodecanoyl-[acp] ⇌ H+ + NADPH + 3-oxododecanoyl-acp  (cytosol)
   Genes: NC_011144_1_1326487_1327887 or NC_011144_1_1526138_1527742 or NC_011144_1_1759508_1760245 or NC_011144_1_2136896_2138434 or NC_011144_1_2306868_2308439 or NC_011144_1_2389174_2390700 or NC_011144_1_2878991_2877495 or NC_011144_1_2881995_2880433 or NC_011144_1_3138353_3136779 or NC_011144_1_3489479_3490900 or NC_011144_1_3738703_3737072 or NC_011144_1_726438_727973

32. (3R)-3-Hydroxytetradecanoyl-[acyl-carrier-protein]:NADP+ oxidoreductase, EC 2.3.1.86
   NADP + HMA ⇌ H+ + NADPH + 3-oxotetradecanoyl-acp  (cytosol)
   Genes: NC_011144_1_1326487_1327887 or NC_011144_1_1526138_1527742 or NC_011144_1_1759508_1760245 or NC_011144_1_2136896_2138434 or NC_011144_1_2306868_2308439 or NC_011144_1_2389174_2390700 or NC_011144_1_2878991_2877495 or NC_011144_1_2881995_2880433 or NC_011144_1_3138353_3136779 or NC_011144_1_3489479_3490900 or NC_011144_1_3738703_3737072 or NC_011144_1_726438_727973

33. Tetradecanoyl-[acyl-carrier protein]:malonyl-[acyl-carrier-protein] C-acyltransferase (decarboxylating), EC 2.3.1.179, 2.3.1.41
   H+ + Myristoyl-ACP + Malonyl-acyl-carrierprotein- → CO2 + 3-oxohexadecanoyl-acp + ACP  (cytosol)
   Genes: NC_011144_1_1326487_1327887 or NC_011144_1_1526138_1527742 or NC_011144_1_1760695_1761966 or NC_011144_1_1866326_1865367 or NC_011144_1_2136896_2138434 or NC_011144_1_2306868_2308439 or NC_011144_1_2389174_2390700 or NC_011144_1_25168_23960 or NC_011144_1_2878991_2877495 or NC_011144_1_2881995_2880433 or NC_011144_1_3138353_3136779 or NC_011144_1_3489479_3490900 or NC_011144_1_3738703_3737072 or NC_011144_1_726438_727973

34. butyryl-[acyl-carrier protein]:malonyl-[acyl-carrier-protein] C-acyltransferase (decarboxylating), EC 2.3.1.179, 2.3.1.41
   H+ + Butyryl-ACP + Malonyl-acyl-carrierprotein- → CO2 + 3-Oxohexanoyl-[acp] + ACP  (cytosol)
   Genes: NC_011144_1_1326487_1327887 or NC_011144_1_1526138_1527742 or NC_011144_1_1760695_1761966 or NC_011144_1_1866326_1865367 or NC_011144_1_2136896_2138434 or NC_011144_1_2306868_2308439 or NC_011144_1_2389174_2390700 or NC_011144_1_25168_23960 or NC_011144_1_2878991_2877495 or NC_011144_1_2881995_2880433 or NC_011144_1_3138353_3136779 or NC_011144_1_3489479_3490900 or NC_011144_1_3738703_3737072 or NC_011144_1_726438_727973

35. Decanoyl-[acyl-carrier protein]:malonyl-[acyl-carrier-protein] C-acyltransferase (decarboxylating), EC 2.3.1.179, 2.3.1.41
   H+ + Decanoyl-ACP + Malonyl-acyl-carrierprotein- → CO2 + 3-oxododecanoyl-acp + ACP  (cytosol)
   Genes: NC_011144_1_1326487_1327887 or NC_011144_1_1526138_1527742 or NC_011144_1_1760695_1761966 or NC_011144_1_1866326_1865367 or NC_011144_1_2136896_2138434 or NC_011144_1_2306868_2308439 or NC_011144_1_2389174_2390700 or NC_011144_1_25168_23960 or NC_011144_1_2878991_2877495 or NC_011144_1_2881995_2880433 or NC_011144_1_3138353_3136779 or NC_011144_1_3489479_3490900 or NC_011144_1_3738703_3737072 or NC_011144_1_726438_727973

36. Dodecanoyl-[acyl-carrier protein]: malonyl-CoA C-acyltransferase(decarboxylating, oxoacyl- and enoyl-reducing and thioester-hydrolysing), EC 2.3.1.86, 2.3.1.85
   H+ + NADPH + (2E)-Dodecenoyl-[acp] → NADP + Dodecanoyl-ACP  (cytosol)
   Genes: NC_011144_1_1326487_1327887 or NC_011144_1_1526138_1527742 or NC_011144_1_2136896_2138434 or NC_011144_1_2306868_2308439 or NC_011144_1_2389174_2390700 or NC_011144_1_2878991_2877495 or NC_011144_1_2881995_2880433 or NC_011144_1_3138353_3136779 or NC_011144_1_3489479_3490900 or NC_011144_1_3738703_3737072 or NC_011144_1_726438_727973

37. dodecanoyl-[acyl-carrier-protein]:malonyl-[acyl-carrier-protein] C-acyltransferase (decarboxylating), EC 2.3.1.179, 2.3.1.41
   H+ + Dodecanoyl-ACP + Malonyl-acyl-carrierprotein- → CO2 + 3-oxotetradecanoyl-acp + ACP  (cytosol)
   Genes: NC_011144_1_1326487_1327887 or NC_011144_1_1526138_1527742 or NC_011144_1_1760695_1761966 or NC_011144_1_1866326_1865367 or NC_011144_1_2136896_2138434 or NC_011144_1_2306868_2308439 or NC_011144_1_2389174_2390700 or NC_011144_1_25168_23960 or NC_011144_1_2878991_2877495 or NC_011144_1_2881995_2880433 or NC_011144_1_3138353_3136779 or NC_011144_1_3489479_3490900 or NC_011144_1_3738703_3737072 or NC_011144_1_726438_727973

38. Dodecanoyl-[acyl-carrier-protein] hydrolase, EC 3.1.2.21
   H2O + Dodecanoyl-ACP → H+ + ACP + ddca  (cytosol)
   Genes: NC_011143_1_166712_164898 or NC_011143_1_252048_249799 or NC_011144_1_1187991_1190270 or NC_011144_1_1671733_1669280 or NC_011144_1_1673656_1675590 or NC_011144_1_3221636_3219561

39. acyl-coenzyme A ligase, EC 6.2.1.2, 6.2.1.3
   ATP + CoA + ddca → H+ + AMP + PPi + Lauroyl-CoA  (cytosol)
   Genes: NC_011144_1_2306862_2308418 or NC_011144_1_2389180_2390715

40. Acyl-[acyl-carrier protein]:NADP+ oxidoreductase (A-specific), EC 1.3.1.39, 1.3.1.10
   H+ + NADPH + trans-2,3-Dehydroacyl-[acyl-carrier protein] → NADP + Acyl-[acyl-carrier protein]  (cytosol)

41. (3R)-3-Hydroxypalmitoyl-[acyl-carrier protein] hydro-lyase, EC 4.2.1.59, 4.2.1.58, 4.2.1.60, 4.2.1.61
   R-3-hydroxypalmitoyl-acyl-carrierprotein- ⇌ H2O + 2-Hexadecenoyl-[acyl-carrier protein]  (cytosol)
   Genes: NC_011144_1_25713_25213

42. 3-oxoacyl-[acyl-carrier-protein] synthase (n-C12:1), EC 2.3.1.179, 2.3.1.41
   H+ + Malonyl-acyl-carrierprotein- + cis-dec-3-enoyl-[acyl-carrier protein] → CO2 + ACP + 3-oxo-cis-dodec-5-enoyl-[acyl-carrier protein]  (cytosol)
   Genes: NC_011144_1_1760695_1761966 or NC_011144_1_25168_23960

43. 3-oxoacyl-[acyl-carrier-protein] reductase (n-C12:1), EC 1.1.1.100
   H+ + NADPH + 3-oxo-cis-dodec-5-enoyl-[acyl-carrier protein] ⇌ NADP + (R)-3-hydroxy-cis-dodec-5-enoyl-[acyl-carrier protein]  (cytosol)
   Genes: NC_011144_1_1759508_1760245

44. 3-hydroxyacyl-[acyl-carrier-protein] dehydratase (n-C12:1), EC 4.2.1.59, 4.2.1.58, 4.2.1.60, 4.2.1.61
   (R)-3-hydroxy-cis-dodec-5-enoyl-[acyl-carrier protein] → H2O + trans-3-cis-5-dodecenoyl-[acyl-carrier protein]  (cytosol)
   Genes: NC_011144_1_25713_25213

45. 3-oxoacyl-[acyl-carrier-protein] synthase (n-C14:1), EC 2.3.1.179, 2.3.1.41
   H+ + Malonyl-acyl-carrierprotein- + cis-dodec-5-enoyl-[acyl-carrier protein] → CO2 + ACP + 3-oxo-cis-myristol-7-eoyl-[acyl-carrier protein]  (cytosol)
   Genes: NC_011144_1_1760695_1761966 or NC_011144_1_25168_23960

46. 3-oxoacyl-[acyl-carrier-protein] reductase (n-C14:1), EC 1.1.1.100
   H+ + NADPH + 3-oxo-cis-myristol-7-eoyl-[acyl-carrier protein] ⇌ NADP + (R)-3-hydroxy-cis-myristol-7-eoyl-[acyl-carrier protein]  (cytosol)
   Genes: NC_011144_1_1759508_1760245

47. 3-hydroxyacyl-[acyl-carrier-protein] dehydratase (n-C14:1), EC 4.2.1.59, 4.2.1.58, 4.2.1.60, 4.2.1.61
   (R)-3-hydroxy-cis-myristol-7-eoyl-[acyl-carrier protein] → H2O + trans-3-cis-7-myristoleoyl-[acyl-carrier protein]  (cytosol)
   Genes: NC_011144_1_25713_25213

48. 3-oxoacyl-[acyl-carrier-protein] synthase (n-C16:1), EC 2.3.1.179, 2.3.1.41
   H+ + Malonyl-acyl-carrierprotein- + Tetradecenoyl-ACP → CO2 + ACP + 3-oxo-cis-palm-9-eoyl-[acyl-carrier protein]  (cytosol)
   Genes: NC_011144_1_1760695_1761966 or NC_011144_1_25168_23960

49. 3-oxoacyl-[acyl-carrier-protein] reductase (n-C16:1), EC 1.1.1.100
   H+ + NADPH + 3-oxo-cis-palm-9-eoyl-[acyl-carrier protein] ⇌ NADP + (R)-3-hydroxy-cis-palm-9-eoyl-[acyl-carrier protein]  (cytosol)
   Genes: NC_011144_1_1759508_1760245

50. 3-hydroxyacyl-[acyl-carrier-protein] dehydratase (n-C16:1), EC 4.2.1.59, 4.2.1.58, 4.2.1.60, 4.2.1.61
   (R)-3-hydroxy-cis-palm-9-eoyl-[acyl-carrier protein] → H2O + trans-3-cis-9-palmitoleoyl-[acyl-carrier protein]  (cytosol)
   Genes: NC_011144_1_25713_25213

51. 3-oxoacyl-[acyl-carrier-protein] synthase (n-C18:1), EC 2.3.1.179, 2.3.1.41
   H+ + Malonyl-acyl-carrierprotein- + Hexadecenoyl-ACP → CO2 + ACP + 3-oxo-cis-vacc-11-enoyl-[acyl-carrier protein]  (cytosol)
   Genes: NC_011144_1_1760695_1761966 or NC_011144_1_25168_23960

52. 3-oxoacyl-[acyl-carrier-protein] reductase (n-C18:1), EC 1.1.1.100
   H+ + NADPH + 3-oxo-cis-vacc-11-enoyl-[acyl-carrier protein] ⇌ NADP + (R)-3-hydroxy-cis-vacc-11-enoyl-[acyl-carrier protein]  (cytosol)
   Genes: NC_011144_1_1759508_1760245

53. 3-hydroxyacyl-[acyl-carrier-protein] dehydratase (n-C18:1), EC 4.2.1.59, 4.2.1.58, 4.2.1.60, 4.2.1.61
   (R)-3-hydroxy-cis-vacc-11-enoyl-[acyl-carrier protein] → H2O + trans-3-cis-11-vacceoyl-[acyl-carrier protein]  (cytosol)
   Genes: NC_011144_1_25713_25213

54. fatty-acyl-ACP hydrolase, EC 3.1.2.14
   H2O + Decanoyl-ACP → H+ + ACP + Decanoate  (cytosol)

55. fatty-acid--CoA ligase (decanoate), peroxisomal, EC 6.2.1.2, 6.2.1.3
   ATP + CoA + Decanoate → H+ + AMP + PPi + Decanoyl-CoA  (cytosol)
   Genes: NC_011144_1_2306862_2308418 or NC_011144_1_2389180_2390715

56. fatty-acyl-ACP hydrolase, EC 3.1.2.14
   H2O + Myristoyl-ACP → H+ + ACP + Myristic acid  (cytosol)

57. acyl-coenzyme A ligase, EC 6.2.1.2, 6.2.1.3
   ATP + CoA + Myristic acid → H+ + AMP + PPi + Myristoyl-CoA  (cytosol)
   Genes: NC_011144_1_2306862_2308418 or NC_011144_1_2389180_2390715

58. fatty-acid-CoA ligase (decanoate transport via vectoral Co-A coupling), EC 6.2.1.2, 6.2.1.3
   ATP [cytosol] + CoA [cytosol] + H+ [extracellular space] + Decanoate [extracellular space] → 2 H+ [cytosol] + AMP [cytosol] + PPi [cytosol] + Decanoyl-CoA [cytosol]
   Genes: NC_011144_1_2306862_2308418 or NC_011144_1_2389180_2390715

59. fatty-acid-CoA ligase (dodecanoate transport via vectoral Co-A coupling), EC 6.2.1.2, 6.2.1.3
   ATP [cytosol] + CoA [cytosol] + H+ [extracellular space] + ddca [extracellular space] → 2 H+ [cytosol] + AMP [cytosol] + PPi [cytosol] + Lauroyl-CoA [cytosol]
   Genes: NC_011144_1_2306862_2308418 or NC_011144_1_2389180_2390715

60. fatty-acid-CoA ligase (tetradecanoate transport via vectoral Co-A coupling), EC 6.2.1.2, 6.2.1.3
   ATP [cytosol] + CoA [cytosol] + H+ [extracellular space] + Myristic acid [extracellular space] → 2 H+ [cytosol] + AMP [cytosol] + PPi [cytosol] + Myristoyl-CoA [cytosol]
   Genes: NC_011144_1_2306862_2308418 or NC_011144_1_2389180_2390715

61. fatty-acid-CoA ligase (tetradecenoate transport via vectoral Co-A coupling), EC 6.2.1.2, 6.2.1.3
   ATP [cytosol] + CoA [cytosol] + H+ [extracellular space] + tetradecenoate [extracellular space] → H+ [cytosol] + AMP [cytosol] + PPi [cytosol] + Tetradecenoyl-CoA [cytosol]
   Genes: NC_011144_1_2306862_2308418 or NC_011144_1_2389180_2390715

62. fatty-acid-CoA ligase (hexadecanoate transport via vectoral Co-A coupling), EC 6.2.1.2, 6.2.1.3
   ATP [cytosol] + CoA [cytosol] + H+ [extracellular space] + Palmitate [extracellular space] → 2 H+ [cytosol] + AMP [cytosol] + PPi [cytosol] + Palmitoyl-CoA [cytosol]
   Genes: NC_011144_1_2306862_2308418 or NC_011144_1_2389180_2390715

63. fatty-acid-CoA ligase (hexadecenoate transport via vectoral Co-A coupling), EC 6.2.1.2, 6.2.1.3
   ATP [cytosol] + CoA [cytosol] + H+ [extracellular space] + hexadecenoate [extracellular space] → H+ [cytosol] + AMP [cytosol] + PPi [cytosol] + Hexadecenoyl-CoA [cytosol]
   Genes: NC_011144_1_2306862_2308418 or NC_011144_1_2389180_2390715

64. fatty-acid-CoA ligase (octadecanoate transport via vectoral Co-A coupling), EC 6.2.1.2, 6.2.1.3
   ATP [cytosol] + CoA [cytosol] + H+ [extracellular space] + ocdca [extracellular space] → 2 H+ [cytosol] + AMP [cytosol] + PPi [cytosol] + strcoa [cytosol]
   Genes: NC_011144_1_2306862_2308418 or NC_011144_1_2389180_2390715

65. fatty-acid-CoA ligase (octadecenoate transport via vectoral Co-A coupling), EC 6.2.1.2, 6.2.1.3
   ATP [cytosol] + CoA [cytosol] + H+ [extracellular space] + octadecenoate [extracellular space] → H+ [cytosol] + AMP [cytosol] + PPi [cytosol] + Octadecenoyl-CoA [cytosol]
   Genes: NC_011144_1_2306862_2308418 or NC_011144_1_2389180_2390715

66. fatty-acid-CoA ligase (hexanoate transport via vectoral Co-A coupling), EC 6.2.1.2, 6.2.1.3
   ATP [cytosol] + CoA [cytosol] + H+ [extracellular space] + Hexanoate [extracellular space] → 2 H+ [cytosol] + AMP [cytosol] + PPi [cytosol] + Hexanoyl-CoA [cytosol]
   Genes: NC_011144_1_2306862_2308418 or NC_011144_1_2389180_2390715

67. fatty-acid-CoA ligase (octanoate transport via vectoral Co-A coupling), EC 6.2.1.2, 6.2.1.3
   ATP [cytosol] + CoA [cytosol] + H+ [extracellular space] + octanoate [extracellular space] → 2 H+ [cytosol] + AMP [cytosol] + PPi [cytosol] + Octanoyl-CoA [cytosol]
   Genes: NC_011144_1_2306862_2308418 or NC_011144_1_2389180_2390715

68. fatty-acid--CoA ligase (octadecynoate), EC 6.2.1.2, 6.2.1.3
   ATP + CoA + octadecynoate → AMP + PPi + Octadecynoyl-CoA  (cytosol)
   Genes: NC_011144_1_2306862_2308418 or NC_011144_1_2389180_2390715

69. fatty-acyl-ACP hydrolase, EC 3.1.2.14
   H2O + Octadecanoyl-ACP → H+ + ACP + ocdca  (cytosol)

70. acyl-coenzyme A ligase, EC 6.2.1.2, 6.2.1.3
   ATP + CoA + ocdca → H+ + AMP + PPi + strcoa  (cytosol)
   Genes: NC_011144_1_2306862_2308418 or NC_011144_1_2389180_2390715

71. fatty-acid--CoA ligase (Iso-C16:1), EC 6.2.1.2, 6.2.1.3
   ATP + CoA + Fatty acid (Iso-C16:1) ⇌ H+ + AMP + PPi + Iso-C16:1 CoA  (cytosol)
   Genes: NC_011144_1_2306862_2308418 or NC_011144_1_2389180_2390715

72. fatty-acid--CoA ligase (anteiso-C17:1), EC 6.2.1.2, 6.2.1.3
   ATP + CoA + Fatty acid (Anteiso-C17:1) ⇌ H+ + AMP + PPi + Anteiso-C17:1 CoA  (cytosol)
   Genes: NC_011144_1_2306862_2308418 or NC_011144_1_2389180_2390715

73. fatty-acid--CoA ligase (Iso-C17:1), EC 6.2.1.2, 6.2.1.3
   ATP + CoA + Fatty acid (Iso-C17:1) ⇌ H+ + AMP + PPi + Iso-C17:1 CoA  (cytosol)
   Genes: NC_011144_1_2306862_2308418 or NC_011144_1_2389180_2390715

74. fatty-acid--CoA ligase (Iso-C14:0), EC 6.2.1.2, 6.2.1.3
   ATP + CoA + fa1 → AMP + PPi + Iso-C14:0 CoA  (cytosol)
   Genes: NC_011144_1_2306862_2308418 or NC_011144_1_2389180_2390715

75. fatty-acid--CoA ligase (anteiso-C15:0), EC 6.2.1.2, 6.2.1.3
   ATP + CoA + fa4 → AMP + PPi + Anteiso-C15:0 CoA  (cytosol)
   Genes: NC_011144_1_2306862_2308418 or NC_011144_1_2389180_2390715

76. fatty-acid--CoA ligase (Iso-C15:0), EC 6.2.1.2, 6.2.1.3
   ATP + CoA + fa3 → AMP + PPi + Iso-C15:0 CoA  (cytosol)
   Genes: NC_011144_1_2306862_2308418 or NC_011144_1_2389180_2390715

77. fatty-acid--CoA ligase (Iso-C16:0), EC 6.2.1.2, 6.2.1.3
   ATP + CoA + fa6 → AMP + PPi + Iso-C16:0 CoA  (cytosol)
   Genes: NC_011144_1_2306862_2308418 or NC_011144_1_2389180_2390715

78. fatty-acid--CoA ligase (Iso-C17:0), EC 6.2.1.2, 6.2.1.3
   ATP + CoA + fa11 → AMP + PPi + Iso-C17:0 CoA  (cytosol)
   Genes: NC_011144_1_2306862_2308418 or NC_011144_1_2389180_2390715

79. acyl coa transferase (c18:1(c9)), EC 6.2.1.2, 6.2.1.3
   ATP + CoA + Oleate → H+ + AMP + PPi + cis-octadec-9-enoyl-coa  (cytosol)
   Genes: NC_011144_1_2306862_2308418 or NC_011144_1_2389180_2390715

80. b-ketoacyl synthetase (Iso-C14:0), EC 2.3.1.179, 2.3.1.41
   12 H+ + 8 NADPH + 4 Malonyl-acyl-carrierprotein- + Iso-C6:0 ACP → 4 CO2 + 4 H2O + 8 NADP + 4 ACP + Iso-C14:0 ACP  (cytosol)
   Genes: NC_011144_1_1760695_1761966 or NC_011144_1_25168_23960

81. b-ketoacyl synthetase (Iso-C15:0), EC 2.3.1.179, 2.3.1.41
   12 H+ + 8 NADPH + 4 Malonyl-acyl-carrierprotein- + Iso-C7:0 ACP → 4 CO2 + 4 H2O + 8 NADP + 4 ACP + iso-C15:0 ACP  (cytosol)
   Genes: NC_011144_1_1760695_1761966 or NC_011144_1_25168_23960

82. b-ketoacyl synthetase (C15:0), EC 2.3.1.179, 2.3.1.41
   15 H+ + 10 NADPH + 5 Malonyl-acyl-carrierprotein- + Fatty Acid (n-C5:0 ACP) → 5 CO2 + 5 H2O + 10 NADP + 5 ACP + pentadecanoyl-ACP (n-C15:0ACP)  (cytosol)
   Genes: NC_011144_1_1760695_1761966 or NC_011144_1_25168_23960

83. b-ketoacyl synthetase (Iso-C16:0), EC 2.3.1.179, 2.3.1.41
   15 H+ + 10 NADPH + 5 Malonyl-acyl-carrierprotein- + Iso-C6:0 ACP → 5 CO2 + 5 H2O + 10 NADP + 5 ACP + Iso-C16:0 ACP  (cytosol)
   Genes: NC_011144_1_1760695_1761966 or NC_011144_1_25168_23960

84. b-ketoacyl synthetase (C17:0), EC 2.3.1.179, 2.3.1.41
   18 H+ + 12 NADPH + 6 Malonyl-acyl-carrierprotein- + Fatty Acid (n-C5:0 ACP) → 6 CO2 + 6 H2O + 12 NADP + 6 ACP + heptadecanoyl-ACP (n-C17:0ACP)  (cytosol)
   Genes: NC_011144_1_1760695_1761966 or NC_011144_1_25168_23960

85. MALONYL-ACPDECARBOX-RXN, EC 2.3.1.179, 2.3.1.41
   H+ + Malonyl-acyl-carrierprotein- → CO2 + Acetyl-ACP  (cytosol)
   Genes: NC_011144_1_1760695_1761966 or NC_011144_1_25168_23960

86. Acyl-[acyl-carrier-protein]:malonyl-[acyl-carrier-protein] C-acyltransferase (decarboxylating), EC 2.3.1.179, 2.3.1.41
   H+ + Malonyl-acyl-carrierprotein- + Acetyl-ACP → CO2 + Acetoacetyl-ACP + ACP  (cytosol)
   Genes: NC_011144_1_1326487_1327887 or NC_011144_1_1526138_1527742 or NC_011144_1_1760695_1761966 or NC_011144_1_1866326_1865367 or NC_011144_1_2136896_2138434 or NC_011144_1_2306868_2308439 or NC_011144_1_2389174_2390700 or NC_011144_1_25168_23960 or NC_011144_1_2878991_2877495 or NC_011144_1_2881995_2880433 or NC_011144_1_3138353_3136779 or NC_011144_1_3489479_3490900 or NC_011144_1_3738703_3737072 or NC_011144_1_726438_727973

87. RXN-9548, EC 3.1.2.14
   H2O + Stearoyl-[acyl-carrier protein] → H+ + ACP + ocdca  (cytosol)

Genes: NC_011144_1_2306862_2308418, NC_011144_1_2389180_2390715, NC_011144_1_25713_25213, NC_011144_1_1326487_1327887, NC_011144_1_1526138_1527742, NC_011144_1_2136896_2138434, NC_011144_1_2306868_2308439, NC_011144_1_2389174_2390700, NC_011144_1_2878991_2877495, NC_011144_1_2881995_2880433, NC_011144_1_3138353_3136779, NC_011144_1_3489479_3490900, NC_011144_1_3738703_3737072, NC_011144_1_726438_727973, NC_011144_1_1759508_1760245, NC_011144_1_1760695_1761966, NC_011144_1_1866326_1865367, NC_011144_1_25168_23960, NC_011143_1_166712_164898, NC_011143_1_252048_249799, NC_011144_1_1187991_1190270, NC_011144_1_1671733_1669280, NC_011144_1_1673656_1675590, NC_011144_1_3221636_3219561

Subsystem: PWY-8279